Shewanella_oneidensis_MR-1_SEED_model (yw595/SEED): TCA Cycle
Organism: Shewanella oneidensis
15 reactions and 20 genes.

1. (S)-malate:NAD+ oxidoreductase (rxn00248), EC 1.1.1.299, 1.1.1.37
   NAD + L-Malate <=> NADH + Oxaloacetate + H+  (cytosol)
   Genes: peg.718

2. Citrate oxaloacetate-lyase ((pro-3S)-CH2COO- -> acetyl-CoA) (rxn00256), EC 2.3.3.3
   H2O + Acetyl-CoA + Oxaloacetate => CoA + H+ + Citrate  (cytosol)
   Genes: peg.1756

3. citrate hydro-lyase (rxn00973), EC 4.2.1.3
   Citrate <=> Isocitrate  (cytosol)
   Genes: peg.408

4. Isocitrate:NADP+ oxidoreductase (decarboxylating) (rxn01387), EC 1.1.1.42
   NADP + Isocitrate <=> NADPH + H+ + Oxalosuccinate  (cytosol)
   Genes: peg.2384

5. Oxalosuccinate:NADP+ oxidoreductase (decarboxylating) (rxn00199), EC 1.1.1.42
   H+ + Oxalosuccinate => CO2 + 2-Oxoglutarate  (cytosol)
   Genes: peg.2384

6. 2-Oxoglutarate:Thiamin diphosphate 2-oxidoreductase(decarboxylating (rxn00441), EC 1.2.4.2
   2-Oxoglutarate + TPP + H+ => CO2 + 3-Carboxy-1-hydroxypropyl-ThPP  (cytosol)
   Genes: peg.1761

7. 3-Carboxy-1-hydroxypropyl-ThPP:lipoamde (rxn02376), EC 1.2.4.2
   Lipoamide + 3-Carboxy-1-hydroxypropyl-ThPP <=> TPP + S-Succinyldihydrolipoamide  (cytosol)
   Genes: peg.1761

8. succinyl-CoA:enzyme N6-(dihydrolipoyl)lysine S-succinyltransferase (rxn01872), EC 2.3.1.61
   Succinyl-CoA + Dihydrolipoamide <=> CoA + S-Succinyldihydrolipoamide  (cytosol)
   Genes: peg.1762

9. Isocitrate:NAD+ oxidoreductase (decarboxylating) (rxn00505), EC 1.1.1.41
   NAD + Isocitrate => NADH + CO2 + 2-Oxoglutarate  (cytosol)
   Genes: peg.1424

10. isocitrate hydro-lyase (rxn01388), EC 4.2.1.3
   Isocitrate <=> H2O + cis-Aconitate  (cytosol)
   Genes: peg.408

11. citrate hydro-lyase (rxn00974), EC 4.2.1.3
   Citrate <=> H2O + cis-Aconitate  (cytosol)
   Genes: peg.408

12. (S)-Malate hydro-lyase (rxn00799), EC 4.2.1.2
   L-Malate <=> H2O + Fumarate  (cytosol)
   Genes: peg.2021

13. Succinate:(acceptor) oxidoreductase (rxn00288), EC 1.3.99.1
   FAD + Succinate <=> Fumarate + FADH2  (cytosol)
   Genes: (peg.1322) or (peg.1757 and peg.1758 and peg.1759 and peg.1760) or (peg.374 and peg.375) or (peg.4193) or (peg.905)

14. Succinate:CoA ligase (ADP-forming) (rxn00285), EC 6.2.1.5
   ATP + CoA + Succinate <=> ADP + Phosphate + Succinyl-CoA  (cytosol)
   Genes: peg.1763 and peg.1764

15. Dihydrolipoamide:NAD+ oxidoreductase (rxn01241), EC 1.8.1.4
   NAD + Dihydrolipoamide <=> NADH + H+ + Lipoamide  (cytosol)
   Genes: peg.402